Pathway: Degradation of aromatic compounds - Halobaculum sp. CBA1158
KEGG pathway hacb01220
Organism: Halobaculum sp. CBA1158 (Prokaryotes > Archaea > Methanobacteriota > Halobaculum)
The steps and any description are KEGG's general ones. This genome's genes are matched to them by orthology.
Class: Pathway map

Reactions
Catechol => 2-Hydroxymuconate semialdehyde. Catechol + Oxygen <=> 2-Hydroxymuconate semialdehyde (R00816, EC 1.13.11.2). Catalysed by catechol 2,3-dioxygenase: Hbl1158_07430.
4-Methylcatechol => 2-Hydroxy-5-methyl-cis,cis-muconic semialdehyde. 4-Methylcatechol + Oxygen <=> 2-Hydroxy-5-methyl-cis,cis-muconic semialdehyde (R05295, EC 1.13.11.2). Catalysed by catechol 2,3-dioxygenase: Hbl1158_07430.
trans-3-Hydroxycinnamate => trans-2,3-Dihydroxycinnamate. trans-3-Hydroxycinnamate + Oxygen + NADH + H+ <=> trans-2,3-Dihydroxycinnamate + H2O + NAD+ (R06787, EC 1.14.13.127). Catalysed by 3-(3-hydroxy-phenyl)propionate hydroxylase: Hbl1158_15235.
4-Methylbenzyl alcohol => p-Tolualdehyde. 4-Methylbenzyl alcohol + NAD+ <=> p-Tolualdehyde + NADH + H+ (R05282, EC 1.1.1.90). Catalysed by aryl-alcohol dehydrogenase: Hbl1158_03540.
2-Methylbenzyl alcohol => 2-Methylbenzaldehyde. 2-Methylbenzyl alcohol + NAD+ <=> 2-Methylbenzaldehyde + NADH + H+ (R05348, EC 1.1.1.90). Catalysed by aryl-alcohol dehydrogenase: Hbl1158_03540.
3-Methylbenzyl alcohol => 3-Methylbenzaldehyde. 3-Methylbenzyl alcohol + NAD+ <=> 3-Methylbenzaldehyde + NADH + H+ (R05347, EC 1.1.1.90). Catalysed by aryl-alcohol dehydrogenase: Hbl1158_03540.
Benzyl alcohol => Benzaldehyde. Benzyl alcohol + NAD+ <=> Benzaldehyde + NADH + H+ (R01763, EC 1.1.1.90). Catalysed by aryl-alcohol dehydrogenase: Hbl1158_03540.
2,3-Dihydroxytoluene => 2-Hydroxy-6-keto-2,4-heptadienoate. 2,3-Dihydroxytoluene + Oxygen <=> 2-Hydroxy-6-keto-2,4-heptadienoate (R04089, EC 1.13.11.2). Catalysed by catechol 2,3-dioxygenase: Hbl1158_07430.
3-Vinylcatechol => 2-Hydroxy-6-oxoocta-2,4,7-trienoate. 3-Vinylcatechol + Oxygen <=> 2-Hydroxy-6-oxoocta-2,4,7-trienoate (R05404, EC 1.13.11.2). Catalysed by catechol 2,3-dioxygenase: Hbl1158_07430.
3-(3-Hydroxyphenyl)propanoic acid => 3-(2,3-Dihydroxyphenyl)propanoate. 3-(3-Hydroxyphenyl)propanoic acid + Oxygen + NADH + H+ <=> 3-(2,3-Dihydroxyphenyl)propanoate + H2O + NAD+ (R06786, EC 1.14.13.127). Catalysed by 3-(3-hydroxy-phenyl)propionate hydroxylase: Hbl1158_15235.
1-Hydroxymethylnaphthalene => 1-Naphthaldehyde. 1-Hydroxymethylnaphthalene + NAD+ <=> 1-Naphthaldehyde + NADH + H+ (R06917, EC 1.1.1.1). Catalysed by alcohol dehydrogenase, propanol-preferring: Hbl1158_03510, Hbl1158_07335.
(2-Naphthyl)methanol => 2-Naphthaldehyde. (2-Naphthyl)methanol + NAD+ <=> 2-Naphthaldehyde + NADH + H+ (R06927, EC 1.1.1.1). Catalysed by alcohol dehydrogenase, propanol-preferring: Hbl1158_03510, Hbl1158_07335.
